One subsystem of EMBL GEMs Virgibacillus massiliensis Vm 5, a genome-scale metabolic model of Virgibacillus massiliensis Vm 5: 4 reactions and 4 genes.
The model file names no subsystems; reactions are grouped by the subsystem or pathway that their identifiers have in BiGG, VMH, KEGG or MetaCyc, so a group may be only a fragment of its pathway.

- AMP + Inorganic triphosphate <=> ADP + Diphosphate in the cytosol. Adenylate kinase (Inorganic triphosphate) (EC 2.7.4.3), encoded by WP_021292691.1.
- CMP + H+ + H2O => Ammonium + UMP in the cytosol. CMP deaminase (EC 3.5.4.12), encoded by WP_021291053.1.
- ATP + Ammonium + UTP => ADP + CTP + 2 H+ + Phosphate in the cytosol. CTP synthase  NH3 (EC 6.3.4.2), encoded by WP_021289850.1.
- H+ + H2O + 5-Methylcytosine <=> Ammonium + Thymine in the cytosol. 5-Methylcytosine aminohydrolase (EC 3.5.4.1), encoded by WP_031335304.1.

Genes: WP_021292691.1, WP_021291053.1, WP_021289850.1, WP_031335304.1

Subsystem: Nucleotide Metabolism